Organism: Homo sapiens
Category: Metabolic

Reactions:
1. NADH + Dihydroxyacetone phosphate + Hydrogen Ion => NAD + Glycerol 3-phosphate; catalysed by Glycerol-3-phosphate dehydrogenase [NAD(+)], cytoplasmic (GPD1)
2. Isodocosanoyl-CoA + Glycerol 3-phosphate => Coenzyme A + LPA(i-22:0/0:0); catalysed by Glycerol-3-phosphate acyltransferase 1, mitochondrial (GPAM)
3. LPA(i-22:0/0:0) + Tetradecanoyl-CoA => Coenzyme A + PA(i-22:0/14:0); catalysed by 1-acyl-sn-glycerol-3-phosphate acyltransferase alpha (AGPAT1)
4. PA(i-22:0/14:0) + Water => DG(i-22:0/14:0/0:0) + Phosphate; catalysed by Phosphatidate phosphatase LPIN1 (LPIN1)
5. DG(i-22:0/14:0/0:0) + Isohexadecanoyl-CoA => Coenzyme A + TG(i-22:0/14:0/i-16:0); catalysed by Diacylglycerol O-acyltransferase 1 (DGAT1)

Linked pathways:
Glycolysis via Dihydroxyacetone phosphate

Proteins:
Glycerol-3-phosphate acyltransferase 1, mitochondrial (GPAM, Q9HCL2); Glycerol-3-phosphate dehydrogenase [NAD(+)], cytoplasmic (GPD1, P21695); 1-acyl-sn-glycerol-3-phosphate acyltransferase alpha (AGPAT1, Q99943); Diacylglycerol O-acyltransferase 1 (DGAT1, O75907); Phosphatidate phosphatase LPIN1 (LPIN1, Q14693)

Metabolites:
Coenzyme A; DG(i-22:0/14:0/0:0); Dihydroxyacetone phosphate; Glycerol 3-phosphate; Hydrogen Ion; Isodocosanoyl-CoA; Isohexadecanoyl-CoA; LPA(i-22:0/0:0); NAD; NADH; PA(i-22:0/14:0); Phosphate; TG(i-22:0/14:0/i-16:0); Tetradecanoyl-CoA; Water

Description:
A triglyceride (TG, triacylglycerol, TAG, or triacylglyceride) is an ester derived from glycerol and three fatty acids. Triglycerides are the main constituents of body fat in humans and other animals, as well as vegetable fat. They are also present in the blood to enable the bidirectional transference of adipose fat and blood glucose from the liver, and are a major component of human skin oils. (Wikipedia) De novo biosynthesis of triglycerides is also known as the phosphatidic acid pathway, and it is mainly associated with the liver and adipose tissue. All membrane-localized enzymes are coloured dark green in the image. First, dihydroxyacetone phosphate (or glycerone phosphate) from glycolysis is used by the cytosolic enzyme glycerol-3-phosphate dehydrogenase [NAD(+)] to synthesize sn-glycerol 3-phosphate. Second, the mitochondrial outer membrane enzyme glycerol-3-phosphate acyltransferase esterifies an acyl-group to the sn-1 position of sn-glycerol 3-phosphate to form 1-acyl-sn-glycerol 3-phosphate (lysophosphatidic acid or LPA). The next three steps are localized to the endoplasmic reticulum membrane. The enzyme 1-acyl-sn-glycerol-3-phosphate acyltransferase converts LPA into phosphatidic acid (1,2-diacyl-sn-glycerol 3-phosphate) by esterifying an acyl-group to the sn-2 position of the glycerol backbone. Next, magnesium-dependent phosphatidate phosphatase catalyzes the conversion of phosphatidic acid into diacylglycerol. Last, the enzyme diacylglycerol O-acyltransferase synthesizes triacylglycerol from diacylglycerol and a fatty acyl-CoA.

References:
PMID 18238778, PMID 21873652, PMID 16214399, PMID 8944226, PMID 24549054, PMID 7772607, PMID 14702039, PMID 17974005

Pathway: De Novo Triacylglycerol Biosynthesis TG(i-22:0/14:0/i-16:0) (SMP0041688, PW042592)